One subsystem of 1950400.0 (lanl/friendlyNets), a genome-scale metabolic model of Bacteroidales bacterium UBA1232: 13 reactions and 11 genes.
The model file names no subsystems; reactions are grouped by the subsystem or pathway that their identifiers have in BiGG, VMH, KEGG or MetaCyc, so a group may be only a fragment of its pathway.

1. 5,6,7,8-tetrahydrobiopterin:NAD+ oxidoreductase, EC 1.5.1.34, 1.6.99.7
   Dihydrobiopterin + NADH + H+ ⇌ Tetrahydrobiopterin + NAD  (cytosol)
   Genes: MDA3823932.1

2. 5,6,7,8-tetrahydrobiopterin:NADP+ oxidoreductase, EC 1.5.1.34
   NADPH + H+ + Dihydrobiopterin ⇌ NADP + Tetrahydrobiopterin  (cytosol)
   Genes: MDA3823932.1

3. chorismate:L-glutamine aminotransferase, EC 2.6.1.85
   L-Glutamine + Chorismate ⇌ ADC + L-Glutamate  (cytosol)
   Genes: MDA3824210.1

4. GTP 8,9-hydrolase, EC 3.5.4.16
   H2O + GTP → Formamidopyrimidine nucleoside triphosphate  (cytosol)
   Genes: MDA3822970.1

5. formamidopyrimidine nucleoside triphosphate amidohydrolase, EC 3.5.4.16
   Formamidopyrimidine nucleoside triphosphate + H2O ⇌ 2,5-Diaminopyrimidine nucleoside triphosphate + Formate + H+  (cytosol)
   Genes: MDA3822970.1

6. 2,5-Diaminopyrimidine nucleoside triphosphate mutase, EC 3.5.4.16
   2,5-Diaminopyrimidine nucleoside triphosphate ⇌ 2,5-Diamino-6-(5'-triphosphoryl-3',4'-trihydroxy-2'-oxopentyl)- amino-4-oxopyrimidine  (cytosol)
   Genes: MDA3822970.1 or MDA3822086.1

7. 2-Amino-4-hydroxy-6-(erythro-1,2,3-trihydroxypropyl) dihydropteridine triphosphate hydrolase, EC 3.5.4.16
   2,5-Diamino-6-(5'-triphosphoryl-3',4'-trihydroxy-2'-oxopentyl)- amino-4-oxopyrimidine → 7,8-Dihydroneopterin 3'-triphosphate + H2O  (cytosol)
   Genes: MDA3822970.1 or MDA3823194.1

8. 2-amino-4-hydroxy-6-(erythro-1,2,3-trihydroxypropyl) dihydropteridine triphosphate lyase, EC 4.2.3.12
   7,8-Dihydroneopterin 3'-triphosphate ⇌ 6-Pyruvoyltetrahydropterin + Triphosphate  (cytosol)
   Genes: MDA3822946.1

9. 2-Amino-4-hydroxy-6-(erythro-1,2,3-trihydroxypropyl) dihydropteridine triphosphate phosphohydrolase (alkaline optimum), EC 3.1.3.1
   3 H2O + 7,8-Dihydroneopterin 3'-triphosphate → 3 Phosphate + 3 H+ + Dihydroneopterin  (cytosol)
   Genes: MDA3821247.1 or MDA3823014.1

10. 2-amino-4-hydroxy-6-(D-erythro-1,2,3-trihydroxypropyl)-7,8-dihydropteridine glycolaldehyde-lyase, EC 4.1.2.25
   Dihydroneopterin ⇌ Glycolaldehyde + 6-hydroxymethyl dihydropterin  (cytosol)
   Genes: MDA3821594.1

11. ATP:2-amino-4-hydroxy-6-hydroxymethyl-7,8-dihydropteridine 6'-pyrophosphotransferase, EC 2.7.6.3
   ATP + 6-hydroxymethyl dihydropterin → AMP + H+ + 2-Amino-4-hydroxy-6-hydroxymethyl-7-8-dihydropteridinediphosphate  (cytosol)
   Genes: MDA3822023.1

12. 2-amino-4-hydroxy-6-hydroxymethyl-7,8-dihydropteridine-diphosphate:4-aminobenzoate 2-amino-4-hydroxydihydropteridine-6-methenyltransferase, EC 2.5.1.15
   ABEE + 2-Amino-4-hydroxy-6-hydroxymethyl-7-8-dihydropteridinediphosphate → PPi + H+ + Dihydropteroate  (cytosol)
   Genes: MDA3822023.1 or MDA3822858.1

13. 2-amino-4-hydroxy-6-hydroxymethyl-7,8-dihydropteridine:4-aminobenzoate 2-amino-4-hydroxydihydropteridine-6-methenyltransferase, EC 2.5.1.15
   ABEE + 6-hydroxymethyl dihydropterin ⇌ H2O + Dihydropteroate  (cytosol)
   Genes: MDA3822023.1 or MDA3822858.1

Genes: MDA3822023.1, MDA3822858.1, MDA3821594.1, MDA3822970.1, MDA3823194.1, MDA3822086.1, MDA3822946.1, MDA3821247.1, MDA3823014.1, MDA3823932.1, MDA3824210.1

Subsystem: Folate biosynthesis